A KEGG organism pathway
Organism: Burkholderia pyrrocinia (Prokaryotes > Bacteria > Betaproteobacteria > Burkholderia)
Projected from a reference pathway through KEGG orthologs, so not all of it need apply to this organism.

## Reaction sequence 1
1) Acetyl-[acyl-carrier protein] + Malonyl-[acyl-carrier protein] => Acetoacetyl-[acp]. Acetyl-[acyl-carrier protein] + Malonyl-[acyl-carrier protein] <=> Acetoacetyl-[acp] + CO2 + Acyl-carrier protein (R04355, EC 2.3.1.179, 2.3.1.41). Catalysed by 3-oxoacyl-[acyl-carrier-protein] synthase I: ABD05_03865, ABD05_21280; 3-oxoacyl-[acyl-carrier-protein] synthase II: ABD05_11240.
2) Acetoacetyl-[acp] => (3R)-3-Hydroxybutanoyl-[acyl-carrier protein]. (3R)-3-Hydroxybutanoyl-[acyl-carrier protein] + NADP+ <=> Acetoacetyl-[acp] + NADPH + H+ (R04533, EC 1.1.1.100). Catalysed by 3-oxoacyl-[acyl-carrier protein] reductase: ABD05_01495, ABD05_01920, fabG (ABD05_02120), ABD05_02450, ABD05_03825, fabG (ABD05_11230), ABD05_12905, ABD05_18670, ABD05_20510, ABD05_25720, ABD05_27745, ABD05_33130.
3) (3R)-3-Hydroxybutanoyl-[acyl-carrier protein] => But-2-enoyl-[acyl-carrier protein]. (3R)-3-Hydroxybutanoyl-[acyl-carrier protein] <=> But-2-enoyl-[acyl-carrier protein] + H2O (R04428, EC 4.2.1.59). Catalysed by 3-hydroxyacyl-[acyl-carrier-protein] dehydratase: fabZ (ABD05_16235).
4) But-2-enoyl-[acyl-carrier protein] => Butyryl-[acp]. Butyryl-[acp] + NAD+ <=> But-2-enoyl-[acyl-carrier protein] + NADH + H+ (R04429, EC 1.3.1.9). Catalysed by enoyl-[acyl-carrier protein] reductase I: ABD05_25380; enoyl-[acyl-carrier protein] reductase / trans-2-enoyl-CoA reductase (NAD+): ABD05_22460. Alternatively: Butyryl-[acp] + NADP+ <=> But-2-enoyl-[acyl-carrier protein] + NADPH + H+ (R04430, EC 1.3.1.10). Catalysed by enoyl-[acyl-carrier protein] reductase I: ABD05_25380.
5) Butyryl-[acp] + Malonyl-[acyl-carrier protein] => 3-Oxohexanoyl-[acp]. Butyryl-[acp] + Malonyl-[acyl-carrier protein] <=> 3-Oxohexanoyl-[acp] + CO2 + Acyl-carrier protein (R04952, EC 2.3.1.179, 2.3.1.41). Catalysed by 3-oxoacyl-[acyl-carrier-protein] synthase I: ABD05_03865, ABD05_21280; 3-oxoacyl-[acyl-carrier-protein] synthase II: ABD05_11240.
6) 3-Oxohexanoyl-[acp] => (3R)-3-Hydroxyhexanoyl-[acyl-carrier protein]. (3R)-3-Hydroxyhexanoyl-[acyl-carrier protein] + NADP+ <=> 3-Oxohexanoyl-[acp] + NADPH + H+ (R04953, EC 1.1.1.100). Catalysed by 3-oxoacyl-[acyl-carrier protein] reductase: ABD05_01495, ABD05_01920, fabG, ABD05_02450, ABD05_03825, ABD05_12905, ABD05_18670, ABD05_20510, ABD05_25720, ABD05_27745, ABD05_33130.
7) (3R)-3-Hydroxyhexanoyl-[acyl-carrier protein] => trans-Hex-2-enoyl-[acp]. (3R)-3-Hydroxyhexanoyl-[acyl-carrier protein] <=> trans-Hex-2-enoyl-[acp] + H2O (R04954, EC 4.2.1.59). Catalysed by 3-hydroxyacyl-[acyl-carrier-protein] dehydratase: fabZ.
8) trans-Hex-2-enoyl-[acp] => Hexanoyl-[acp]. Hexanoyl-[acp] + NAD+ <=> trans-Hex-2-enoyl-[acp] + NADH + H+ (R04955, EC 1.3.1.9). Catalysed by enoyl-[acyl-carrier protein] reductase I: ABD05_25380; enoyl-[acyl-carrier protein] reductase / trans-2-enoyl-CoA reductase (NAD+): ABD05_22460. Alternatively: Hexanoyl-[acp] + NADP+ <=> trans-Hex-2-enoyl-[acp] + NADPH + H+ (R04956, EC 1.3.1.10). Catalysed by enoyl-[acyl-carrier protein] reductase I: ABD05_25380.
9) Hexanoyl-[acp] + Malonyl-[acyl-carrier protein] => 3-Oxooctanoyl-[acp]. Hexanoyl-[acp] + Malonyl-[acyl-carrier protein] <=> 3-Oxooctanoyl-[acp] + CO2 + Acyl-carrier protein (R04957, EC 2.3.1.179, 2.3.1.41). Catalysed by 3-oxoacyl-[acyl-carrier-protein] synthase I: ABD05_03865, ABD05_21280; 3-oxoacyl-[acyl-carrier-protein] synthase II: ABD05_11240.
10) 3-Oxooctanoyl-[acp] => (3R)-3-Hydroxyoctanoyl-[acyl-carrier protein]. (3R)-3-Hydroxyoctanoyl-[acyl-carrier protein] + NADP+ <=> 3-Oxooctanoyl-[acp] + NADPH + H+ (R04536, EC 1.1.1.100). Catalysed by 3-oxoacyl-[acyl-carrier protein] reductase: ABD05_01495, ABD05_01920, fabG, ABD05_02450, ABD05_03825, ABD05_12905, ABD05_18670, ABD05_20510, ABD05_25720, ABD05_27745, ABD05_33130.
11) (3R)-3-Hydroxyoctanoyl-[acyl-carrier protein] => trans-Oct-2-enoyl-[acp]. (3R)-3-Hydroxyoctanoyl-[acyl-carrier protein] <=> trans-Oct-2-enoyl-[acp] + H2O (R04537, EC 4.2.1.59). Catalysed by 3-hydroxyacyl-[acyl-carrier-protein] dehydratase: fabZ.
12) trans-Oct-2-enoyl-[acp] => Octanoyl-[acp]. Octanoyl-[acp] + NAD+ <=> trans-Oct-2-enoyl-[acp] + NADH + H+ (R04958, EC 1.3.1.9). Catalysed by enoyl-[acyl-carrier protein] reductase I: ABD05_25380; enoyl-[acyl-carrier protein] reductase / trans-2-enoyl-CoA reductase (NAD+): ABD05_22460. Alternatively: Octanoyl-[acp] + NADP+ <=> trans-Oct-2-enoyl-[acp] + NADPH + H+ (R04959, EC 1.3.1.10). Catalysed by enoyl-[acyl-carrier protein] reductase I: ABD05_25380.
13) Octanoyl-[acp] + Malonyl-[acyl-carrier protein] => 3-Oxodecanoyl-[acp]. Octanoyl-[acp] + Malonyl-[acyl-carrier protein] <=> 3-Oxodecanoyl-[acp] + CO2 + Acyl-carrier protein (R04960, EC 2.3.1.179, 2.3.1.41). Catalysed by 3-oxoacyl-[acyl-carrier-protein] synthase I: ABD05_03865, ABD05_21280; 3-oxoacyl-[acyl-carrier-protein] synthase II: ABD05_11240.
14) 3-Oxodecanoyl-[acp] => (3R)-3-Hydroxydecanoyl-[acyl-carrier protein]. (3R)-3-Hydroxydecanoyl-[acyl-carrier protein] + NADP+ <=> 3-Oxodecanoyl-[acp] + NADPH (R04534, EC 1.1.1.100). Catalysed by 3-oxoacyl-[acyl-carrier protein] reductase: ABD05_01495, ABD05_01920, fabG, ABD05_02450, ABD05_03825, ABD05_12905, ABD05_18670, ABD05_20510, ABD05_25720, ABD05_27745, ABD05_33130.
15) (3R)-3-Hydroxydecanoyl-[acyl-carrier protein] => trans-Dec-2-enoyl-[acp]. (3R)-3-Hydroxydecanoyl-[acyl-carrier protein] <=> trans-Dec-2-enoyl-[acp] + H2O (R04535, EC 4.2.1.59). Catalysed by 3-hydroxyacyl-[acyl-carrier-protein] dehydratase: fabZ.
16) trans-Dec-2-enoyl-[acp] => Decanoyl-[acp]. Decanoyl-[acp] + NAD+ <=> trans-Dec-2-enoyl-[acp] + NADH + H+ (R04961, EC 1.3.1.9). Catalysed by enoyl-[acyl-carrier protein] reductase I: ABD05_25380; enoyl-[acyl-carrier protein] reductase / trans-2-enoyl-CoA reductase (NAD+): ABD05_22460. Alternatively: Decanoyl-[acp] + NADP+ <=> trans-Dec-2-enoyl-[acp] + NADPH + H+ (R04962, EC 1.3.1.10). Catalysed by enoyl-[acyl-carrier protein] reductase I: ABD05_25380.
17) Decanoyl-[acp] + Malonyl-[acyl-carrier protein] => 3-Oxododecanoyl-[acp]. Decanoyl-[acp] + Malonyl-[acyl-carrier protein] <=> 3-Oxododecanoyl-[acp] + CO2 + Acyl-carrier protein (R04963, EC 2.3.1.179, 2.3.1.41). Catalysed by 3-oxoacyl-[acyl-carrier-protein] synthase I: ABD05_03865, ABD05_21280; 3-oxoacyl-[acyl-carrier-protein] synthase II: ABD05_11240.
18) 3-Oxododecanoyl-[acp] => (3R)-3-Hydroxydodecanoyl-[acyl-carrier protein]. (3R)-3-Hydroxydodecanoyl-[acyl-carrier protein] + NADP+ <=> 3-Oxododecanoyl-[acp] + NADPH + H+ (R04964, EC 1.1.1.100). Catalysed by 3-oxoacyl-[acyl-carrier protein] reductase: ABD05_01495, ABD05_01920, fabG, ABD05_02450, ABD05_03825, ABD05_12905, ABD05_18670, ABD05_20510, ABD05_25720, ABD05_27745, ABD05_33130.
19) (3R)-3-Hydroxydodecanoyl-[acyl-carrier protein] => trans-Dodec-2-enoyl-[acp]. (3R)-3-Hydroxydodecanoyl-[acyl-carrier protein] <=> trans-Dodec-2-enoyl-[acp] + H2O (R04965, EC 4.2.1.59). Catalysed by 3-hydroxyacyl-[acyl-carrier-protein] dehydratase: fabZ.
20) trans-Dodec-2-enoyl-[acp] => Dodecanoyl-[acyl-carrier protein]. Dodecanoyl-[acyl-carrier protein] + NAD+ <=> trans-Dodec-2-enoyl-[acp] + NADH + H+ (R04724, EC 1.3.1.9). Catalysed by enoyl-[acyl-carrier protein] reductase I: ABD05_25380; enoyl-[acyl-carrier protein] reductase / trans-2-enoyl-CoA reductase (NAD+): ABD05_22460. Alternatively: Dodecanoyl-[acyl-carrier protein] + NADP+ <=> trans-Dodec-2-enoyl-[acp] + NADPH + H+ (R04725, EC 1.3.1.10). Catalysed by enoyl-[acyl-carrier protein] reductase I: ABD05_25380.
21) Dodecanoyl-[acyl-carrier protein] + Malonyl-[acyl-carrier protein] => 3-Oxotetradecanoyl-[acp]. Dodecanoyl-[acyl-carrier protein] + Malonyl-[acyl-carrier protein] <=> 3-Oxotetradecanoyl-[acp] + CO2 + Acyl-carrier protein (R04726, EC 2.3.1.179, 2.3.1.41). Catalysed by 3-oxoacyl-[acyl-carrier-protein] synthase I: ABD05_03865, ABD05_21280; 3-oxoacyl-[acyl-carrier-protein] synthase II: ABD05_11240.
22) 3-Oxotetradecanoyl-[acp] => (3R)-3-Hydroxytetradecanoyl-[acyl-carrier protein]. (3R)-3-Hydroxytetradecanoyl-[acyl-carrier protein] + NADP+ <=> 3-Oxotetradecanoyl-[acp] + NADPH + H+ (R04566, EC 1.1.1.100). Catalysed by 3-oxoacyl-[acyl-carrier protein] reductase: ABD05_01495, ABD05_01920, fabG, ABD05_02450, ABD05_03825, ABD05_12905, ABD05_18670, ABD05_20510, ABD05_25720, ABD05_27745, ABD05_33130.
23) (3R)-3-Hydroxytetradecanoyl-[acyl-carrier protein] => trans-Tetradec-2-enoyl-[acp]. (3R)-3-Hydroxytetradecanoyl-[acyl-carrier protein] <=> trans-Tetradec-2-enoyl-[acp] + H2O (R04568, EC 4.2.1.59). Catalysed by 3-hydroxyacyl-[acyl-carrier-protein] dehydratase: fabZ.
24) trans-Tetradec-2-enoyl-[acp] => Tetradecanoyl-[acp]. Tetradecanoyl-[acp] + NAD+ <=> trans-Tetradec-2-enoyl-[acp] + NADH + H+ (R04966, EC 1.3.1.9). Catalysed by enoyl-[acyl-carrier protein] reductase I: ABD05_25380; enoyl-[acyl-carrier protein] reductase / trans-2-enoyl-CoA reductase (NAD+): ABD05_22460. Alternatively: Tetradecanoyl-[acp] + NADP+ <=> trans-Tetradec-2-enoyl-[acp] + NADPH + H+ (R04967, EC 1.3.1.10). Catalysed by enoyl-[acyl-carrier protein] reductase I: ABD05_25380.
25) Tetradecanoyl-[acp] + Malonyl-[acyl-carrier protein] => 3-Oxohexadecanoyl-[acp]. Tetradecanoyl-[acp] + Malonyl-[acyl-carrier protein] <=> 3-Oxohexadecanoyl-[acp] + CO2 + Acyl-carrier protein (R04968, EC 2.3.1.179, 2.3.1.41). Catalysed by 3-oxoacyl-[acyl-carrier-protein] synthase I: ABD05_03865, ABD05_21280; 3-oxoacyl-[acyl-carrier-protein] synthase II: ABD05_11240.
26) 3-Oxohexadecanoyl-[acp] => (3R)-3-Hydroxypalmitoyl-[acyl-carrier protein]. (3R)-3-Hydroxypalmitoyl-[acyl-carrier protein] + NADP+ <=> 3-Oxohexadecanoyl-[acp] + NADPH + H+ (R04543, EC 1.1.1.100). Catalysed by 3-oxoacyl-[acyl-carrier protein] reductase: ABD05_01495, ABD05_01920, fabG, ABD05_02450, ABD05_03825, ABD05_12905, ABD05_18670, ABD05_20510, ABD05_25720, ABD05_27745, ABD05_33130.
27) (3R)-3-Hydroxypalmitoyl-[acyl-carrier protein] => trans-Hexadec-2-enoyl-[acp]. (3R)-3-Hydroxypalmitoyl-[acyl-carrier protein] <=> trans-Hexadec-2-enoyl-[acp] + H2O (R04544, EC 4.2.1.59). Catalysed by 3-hydroxyacyl-[acyl-carrier-protein] dehydratase: fabZ.
28) trans-Hexadec-2-enoyl-[acp] => Hexadecanoyl-[acp]. Hexadecanoyl-[acp] + NAD+ <=> trans-Hexadec-2-enoyl-[acp] + NADH + H+ (R04969, EC 1.3.1.9). Catalysed by enoyl-[acyl-carrier protein] reductase I: ABD05_25380; enoyl-[acyl-carrier protein] reductase / trans-2-enoyl-CoA reductase (NAD+): ABD05_22460. Alternatively: Hexadecanoyl-[acp] + NADP+ <=> trans-Hexadec-2-enoyl-[acp] + NADPH + H+ (R04970, EC 1.3.1.10). Catalysed by enoyl-[acyl-carrier protein] reductase I: ABD05_25380.

## Reaction sequence 2
1) Palmitoyl-CoA => trans-Hexadec-2-enoyl-CoA. Palmitoyl-CoA + FAD <=> trans-Hexadec-2-enoyl-CoA + FADH2 (R01279, EC 1.3.8.7). Catalysed by acyl-CoA dehydrogenase: ABD05_14195, ABD05_20580, ABD05_29470, ABD05_33785.
2) trans-Hexadec-2-enoyl-CoA <=> (S)-3-Hydroxyhexadecanoyl-CoA. (S)-3-Hydroxyhexadecanoyl-CoA <=> trans-Hexadec-2-enoyl-CoA + H2O (R04738, EC 4.2.1.17). Catalysed by enoyl-CoA hydratase: ABD05_08295.
3) (S)-3-Hydroxyhexadecanoyl-CoA <=> 3-Oxopalmitoyl-CoA. (S)-3-Hydroxyhexadecanoyl-CoA + NAD+ <=> 3-Oxopalmitoyl-CoA + NADH + H+ (R04737, EC 1.1.1.35). Catalysed by 3-hydroxyacyl-CoA dehydrogenase: ABD05_03620, ABD05_04435, ABD05_15725.
4) 3-Oxopalmitoyl-CoA <=> Tetradecanoyl-CoA + Acetyl-CoA. Tetradecanoyl-CoA + Acetyl-CoA <=> CoA + 3-Oxopalmitoyl-CoA (R03991, EC 2.3.1.16). Catalysed by acetyl-CoA acyltransferase: ABD05_15715, ABD05_27725, ABD05_27755, ABD05_03615.
5) Tetradecanoyl-CoA => trans-Tetradec-2-enoyl-CoA. Tetradecanoyl-CoA + FAD <=> trans-Tetradec-2-enoyl-CoA + FADH2 (R03990, EC 1.3.8.7). Catalysed by acyl-CoA dehydrogenase: ABD05_14195, ABD05_20580, ABD05_29470, ABD05_33785.
6) trans-Tetradec-2-enoyl-CoA <=> (S)-3-Hydroxytetradecanoyl-CoA. (S)-3-Hydroxytetradecanoyl-CoA <=> trans-Tetradec-2-enoyl-CoA + H2O (R04740, EC 4.2.1.17). Catalysed by enoyl-CoA hydratase: ABD05_08295.
7) (S)-3-Hydroxytetradecanoyl-CoA <=> 3-Oxotetradecanoyl-CoA. (S)-3-Hydroxytetradecanoyl-CoA + NAD+ <=> 3-Oxotetradecanoyl-CoA + NADH (R04739, EC 1.1.1.35). Catalysed by 3-hydroxyacyl-CoA dehydrogenase: ABD05_03620, ABD05_04435, ABD05_15725.
8) 3-Oxotetradecanoyl-CoA <=> Lauroyl-CoA + Acetyl-CoA. Lauroyl-CoA + Acetyl-CoA <=> CoA + 3-Oxotetradecanoyl-CoA (R03858, EC 2.3.1.16). Catalysed by acetyl-CoA acyltransferase: ABD05_15715, ABD05_27725, ABD05_27755, ABD05_03615.
9) Lauroyl-CoA => 2-trans-Dodecenoyl-CoA. Lauroyl-CoA + FAD <=> 2-trans-Dodecenoyl-CoA + FADH2 (R03857, EC 1.3.8.7). Catalysed by acyl-CoA dehydrogenase: ABD05_14195, ABD05_20580, ABD05_29470, ABD05_33785.
10) 2-trans-Dodecenoyl-CoA <=> (S)-3-Hydroxydodecanoyl-CoA. (S)-3-Hydroxydodecanoyl-CoA <=> 2-trans-Dodecenoyl-CoA + H2O (R04170, EC 4.2.1.17). Catalysed by enoyl-CoA hydratase: ABD05_08295.
11) (S)-3-Hydroxydodecanoyl-CoA <=> 3-Oxododecanoyl-CoA. (S)-3-Hydroxydodecanoyl-CoA + NAD+ <=> 3-Oxododecanoyl-CoA + NADH + H+ (R04741, EC 1.1.1.35). Catalysed by 3-hydroxyacyl-CoA dehydrogenase: ABD05_03620, ABD05_04435, ABD05_15725.
12) 3-Oxododecanoyl-CoA <=> Decanoyl-CoA + Acetyl-CoA. Decanoyl-CoA + Acetyl-CoA <=> CoA + 3-Oxododecanoyl-CoA (R04742, EC 2.3.1.16). Catalysed by acetyl-CoA acyltransferase: ABD05_15715, ABD05_27725, ABD05_27755, ABD05_03615.
13) Decanoyl-CoA => trans-Dec-2-enoyl-CoA. Decanoyl-CoA + FAD <=> trans-Dec-2-enoyl-CoA + FADH2 (R04754, EC 1.3.8.7). Catalysed by acyl-CoA dehydrogenase: ABD05_14195, ABD05_20580, ABD05_29470, ABD05_33785.
14) trans-Dec-2-enoyl-CoA <=> (S)-Hydroxydecanoyl-CoA. (S)-Hydroxydecanoyl-CoA <=> trans-Dec-2-enoyl-CoA + H2O (R04744, EC 4.2.1.17). Catalysed by enoyl-CoA hydratase: ABD05_08295.
15) (S)-Hydroxydecanoyl-CoA <=> 3-Oxodecanoyl-CoA. (S)-Hydroxydecanoyl-CoA + NAD+ <=> 3-Oxodecanoyl-CoA + NADH + H+ (R04743, EC 1.1.1.35). Catalysed by 3-hydroxyacyl-CoA dehydrogenase: ABD05_03620, ABD05_04435, ABD05_15725.
16) 3-Oxodecanoyl-CoA <=> Octanoyl-CoA + Acetyl-CoA. Octanoyl-CoA + Acetyl-CoA <=> CoA + 3-Oxodecanoyl-CoA (R03778, EC 2.3.1.16). Catalysed by acetyl-CoA acyltransferase: ABD05_15715, ABD05_27725, ABD05_27755, ABD05_03615.
17) Octanoyl-CoA => trans-Oct-2-enoyl-CoA. Octanoyl-CoA + FAD <=> trans-Oct-2-enoyl-CoA + FADH2 (R03777, EC 1.3.8.7). Catalysed by acyl-CoA dehydrogenase: ABD05_14195, ABD05_20580, ABD05_29470, ABD05_33785.
18) trans-Oct-2-enoyl-CoA <=> (S)-3-Hydroxyoctanoyl-CoA. (S)-3-Hydroxyoctanoyl-CoA <=> trans-Oct-2-enoyl-CoA + H2O (R04746, EC 4.2.1.17). Catalysed by enoyl-CoA hydratase: ABD05_08295.
19) (S)-3-Hydroxyoctanoyl-CoA <=> 3-Oxooctanoyl-CoA. (S)-3-Hydroxyoctanoyl-CoA + NAD+ <=> 3-Oxooctanoyl-CoA + NADH + H+ (R04745, EC 1.1.1.35). Catalysed by 3-hydroxyacyl-CoA dehydrogenase: ABD05_03620, ABD05_04435, ABD05_15725.
20) 3-Oxooctanoyl-CoA <=> Hexanoyl-CoA + Acetyl-CoA. Hexanoyl-CoA + Acetyl-CoA <=> CoA + 3-Oxooctanoyl-CoA (R04747, EC 2.3.1.16). Catalysed by acetyl-CoA acyltransferase: ABD05_15715, ABD05_27725, ABD05_27755, ABD05_03615.
21) Hexanoyl-CoA => trans-Hex-2-enoyl-CoA. Hexanoyl-CoA + FAD <=> trans-Hex-2-enoyl-CoA + FADH2 (R04751, EC 1.3.8.7). Catalysed by acyl-CoA dehydrogenase: ABD05_14195, ABD05_20580, ABD05_29470, ABD05_33785.
22) trans-Hex-2-enoyl-CoA <=> (S)-Hydroxyhexanoyl-CoA. (S)-Hydroxyhexanoyl-CoA <=> trans-Hex-2-enoyl-CoA + H2O (R04749, EC 4.2.1.17). Catalysed by enoyl-CoA hydratase: ABD05_08295.
23) (S)-Hydroxyhexanoyl-CoA <=> 3-Oxohexanoyl-CoA. (S)-Hydroxyhexanoyl-CoA + NAD+ <=> 3-Oxohexanoyl-CoA + NADH + H+ (R04748, EC 1.1.1.35). Catalysed by 3-hydroxyacyl-CoA dehydrogenase: ABD05_03620, ABD05_04435, ABD05_15725.
24) 3-Oxohexanoyl-CoA <=> Butanoyl-CoA + Acetyl-CoA. Acetyl-CoA + Butanoyl-CoA <=> CoA + 3-Oxohexanoyl-CoA (R01177, EC 2.3.1.16, 2.3.1.9). Catalysed by acetyl-CoA C-acetyltransferase: ABD05_03895, ABD05_15085, ABD05_15130, ABD05_15715, ABD05_27725, ABD05_27755, ABD05_28520, ABD05_31260, ABD05_34715; acetyl-CoA acyltransferase: ABD05_15715, ABD05_27725, ABD05_27755, ABD05_03615.
25) Butanoyl-CoA <=> Crotonoyl-CoA. Butanoyl-CoA + FAD <=> FADH2 + Crotonoyl-CoA (R01175, EC 1.3.8.7). Catalysed by acyl-CoA dehydrogenase: ABD05_14195, ABD05_20580, ABD05_29470, ABD05_33785.
26) Crotonoyl-CoA <=> (S)-3-Hydroxybutanoyl-CoA. (S)-3-Hydroxybutanoyl-CoA <=> Crotonoyl-CoA + H2O (R03026, EC 4.2.1.17). Catalysed by enoyl-CoA hydratase: ABD05_08295.
27) (S)-3-Hydroxybutanoyl-CoA <=> Acetoacetyl-CoA. (S)-3-Hydroxybutanoyl-CoA + NAD+ <=> Acetoacetyl-CoA + NADH + H+ (R01975, EC 1.1.1.35). Catalysed by 3-hydroxyacyl-CoA dehydrogenase: ABD05_03620, ABD05_04435, ABD05_15725.
28) Acetoacetyl-CoA <=> Acetyl-CoA. 2 Acetyl-CoA <=> CoA + Acetoacetyl-CoA (R00238, EC 2.3.1.16, 2.3.1.9). Catalysed by acetyl-CoA C-acetyltransferase: ABD05_03895, ABD05_15085, ABD05_15130, ABD05_15715, ABD05_27725, ABD05_27755, ABD05_28520, ABD05_31260, ABD05_34715; acetyl-CoA acyltransferase: ABD05_15715, ABD05_27725, ABD05_27755, ABD05_03615.

## Reaction sequence 3 (genes listed for only part of it)
1) Acetyl-CoA => Malonyl-CoA. ATP + Acetyl-CoA + HCO3- <=> ADP + Orthophosphate + Malonyl-CoA (R00742, EC 6.4.1.2). Catalysed by acetyl-CoA carboxylase, biotin carboxylase subunit: ABD05_08610; acetyl-CoA carboxylase carboxyl transferase subunit alpha: ABD05_00305; acetyl-CoA carboxylase carboxyl transferase subunit beta: ABD05_16820; acetyl-CoA carboxylase biotin carboxyl carrier protein: ABD05_08615.
2) Malonyl-CoA => Malonyl-[acyl-carrier protein]. Malonyl-CoA + Acyl-carrier protein <=> CoA + Malonyl-[acyl-carrier protein] (R01626, EC 2.3.1.39). Catalysed by [acyl-carrier-protein] S-malonyltransferase: ABD05_11225, ABD05_12110.
3) From the substrate of step 1: Acetyl-CoA => Acetyl-[acyl-carrier protein]. Reaction R01624. No gene is listed for this step.
4) Acetyl-[acyl-carrier protein] + Malonyl-[acyl-carrier protein] => Acetoacetyl-[acp]. Reaction R04355 (ABD05_03865, ABD05_21280, ABD05_11240), as in step 1 of reaction sequence 1.
  Alternative to steps 3-4: Acetyl-CoA + Malonyl-[acyl-carrier protein] => Acetoacetyl-[acp]. Acetyl-CoA + Malonyl-[acyl-carrier protein] <=> Acetoacetyl-[acp] + CoA + CO2 (R10707, EC 2.3.1.180). Catalysed by 3-oxoacyl-[acyl-carrier-protein] synthase III: ABD05_11220, ABD05_31300.

## Further reactions
  Hexadecanoic acid => Palmitoyl-CoA. ATP + Hexadecanoic acid + CoA <=> AMP + Palmitoyl-CoA + Diphosphate (R01280, EC 6.2.1.3). Catalysed by long-chain-fatty-acid---CoA ligase: ABD05_02850, ABD05_08330, ABD05_13465, ABD05_30460, ABD05_30965, ABD05_31075.
  Hexadecanoyl-[acp] => 3-Oxostearoyl-[acp]. Hexadecanoyl-[acp] + Malonyl-[acyl-carrier protein] <=> 3-Oxostearoyl-[acp] + Acyl-carrier protein + CO2 (R07762, EC 2.3.1.179, 2.3.1.41). Catalysed by 3-oxoacyl-[acyl-carrier-protein] synthase I: ABD05_03865, ABD05_21280; 3-oxoacyl-[acyl-carrier-protein] synthase II: ABD05_11240.
  3-Oxostearoyl-[acp] => (3R)-3-Hydroxyoctadecanoyl-[acyl-carrier protein]. 3-Oxostearoyl-[acp] + NADPH + H+ <=> (3R)-3-Hydroxyoctadecanoyl-[acyl-carrier protein] + NADP+ (R07763, EC 1.1.1.100). Catalysed by 3-oxoacyl-[acyl-carrier protein] reductase: ABD05_01495, ABD05_01920, fabG, ABD05_02450, ABD05_03825, ABD05_12905, ABD05_18670, ABD05_20510, ABD05_25720, ABD05_27745, ABD05_33130.
  (3R)-3-Hydroxyoctadecanoyl-[acyl-carrier protein] => (2E)-Octadecenoyl-[acp]. (3R)-3-Hydroxyoctadecanoyl-[acyl-carrier protein] <=> (2E)-Octadecenoyl-[acp] + H2O (R07764, EC 2.3.1.-, 4.2.1.-). Catalysed by 3-hydroxyacyl-[acyl-carrier-protein] dehydratase: fabZ.
  (2E)-Octadecenoyl-[acp] => Octadecanoyl-[acyl-carrier protein]. (2E)-Octadecenoyl-[acp] + NADH + H+ <=> Octadecanoyl-[acyl-carrier protein] + NAD+ (R07765, EC 1.3.1.9). Catalysed by enoyl-[acyl-carrier protein] reductase I: ABD05_25380.
  Links Stearoyl-CoA and Oleoyl-CoA. Stearoyl-CoA + 2 Ferrocytochrome b5 + Oxygen + 2 H+ <=> Oleoyl-CoA + 2 Ferricytochrome b5 + 2 H2O (R02222, EC 1.14.19.1). Catalysed by stearoyl-CoA desaturase (Delta-9 desaturase): ABD05_02585, ABD05_20970.

The pathway described above: Fatty acid metabolism - Burkholderia pyrrocinia
KEGG pathway bpyr01212
Class: Pathway map

## Modules complete in this genome
  beta-Oxidation, acyl-CoA synthesis (M00086)
  Fatty acid biosynthesis, initiation (M00082)
  Fatty acid biosynthesis, elongation (M00083)
  beta-Oxidation (M00087)
